modelSCE_COL (edkerk/pcSecYeastSpecies): Reactions with no subsystem (part 76 of 122)
Organism: Saccharomyces cerevisiae S288C
21256 reactions and 874 genes.

reaction | equation | compartment | EC | gene rule | PMID
YMR008C signal peptide recognition | YMR008C_translocate_1 -> YMR008C_translocate_2 | cytoplasm | - | - | -
Biding of YMR008C-SRPC-SRC to the translocator SEC61C SRCPC and SRC dissociation | 2 H2O + 2 GTP + YMR008C_translocate_2 -> H+ + 2 phosphate + 2 GDP + YMR008C_translocate_3 | cytoplasm | - | - | -
Biding of YMR008C-SRPC-SRC to the translocator SEC61C alternative SRCPC and SRC dissociation | 2 H2O + 2 GTP + YMR008C_translocate_2 -> H+ + 2 phosphate + 2 GDP + YMR008C_translocate_3 | cytoplasm | - | - | -
YMR009W folding into c | YMR009W_peptide -> YMR009W_folding | cytoplasm | - | - | -
YMR009W Misfolding | YMR009W_folding -> YMR009W_misfolding | cytoplasm | - | - | -
YMR009W Misfolding | YMR009W_misfolding -> YMR009W_subunit | cytoplasm | - | - | -
r_YMR009W_subunit_degradation | 232 H2O + 232 ATP + YMR009W_subunit -> 232 H+ + 232 phosphate + 19 L-glutamate + 2 L-methionine + 12 L-alanine + 5 L-glutamine + 232 ADP + 12 L-aspartate + 7 L-glycine + 11 L-arginine + 12 L-asparagine + 10 L-serine + 4 L-cysteine + 6 L-histidine + 12 L-isoleucine + 6 L-proline + 6 L-threonine + 2 L-tryptophan + 11 L-tyrosine + 16 L-leucine + 11 L-lysine + 6 L-phenylalanine + 10 L-valine | cytoplasm | - | - | -
YMR011W_Post_translation_PSTA_sec_RAC_complex | YMR011W_peptide -> YMR011W_translocate_1 | cytoplasm | - | - | -
YMR011W_Post_translation_PSTA_sec_Ssa1_Ydj1_Snl1_complex | H2O + ATP + YMR011W_translocate_1 -> H+ + phosphate + ADP + YMR011W_translocate_2 | cytoplasm | - | - | -
YMR011W_Post_translation_PSTA_sec_SEC61SEC63C_complex | YMR011W_translocate_2 -> YMR011W_translocate_3 | cytoplasm | - | - | -
YMR011W_ERNG_NG_OSTC_complex ER N-glycosylation | Glucose(3)Mannose(9)GlucoseNAc(2)-PP-dolichol + YMR011W -> dolichyl phosphate + YMR011W_G3M9 | endoplasmic reticulum | - | - | -
YMR011W_ERNG_FLI_NG_Cwh41p_complex ER Glycan trimming I | H2O + YMR011W_G3M9 -> D-glucose + YMR011W_G2M9 | endoplasmic reticulum | - | - | -
YMR011W_ERNG_FLII_NG_Rot2p_complex ER Glycan trimming II | H2O + YMR011W_G2M9 -> D-glucose + YMR011W_G1M9 | endoplasmic reticulum | - | - | -
YMR011W_ERNG_FLIII_NG_Rot2p_complex ER Glycan trimming III | H2O + YMR011W_G1M9 -> D-glucose + YMR011W_M9 | endoplasmic reticulum | - | - | -
YMR011W_ERNG_FLIV_NG_Mns1p_complex ER demanosylation I | H2O + YMR011W_M9 -> D-mannose + YMR011W_M8 | endoplasmic reticulum | - | - | -
YMR011W_M8_COPII_TransM_ERGL1B_sec_Sec12p_Sar1p_Sec23p_Sec24p_Bet1p_Bos1p_complex Pre budding complex forming for soluble proteins | H2O + GTP + YMR011W_M8 -> H+ + phosphate + GDP + YMR011W_M8_COP_coated | endoplasmic reticulum | - | - | -
YMR011W M9 ERAD misfold sec Kar2p complex | 14 H2O + 14 ATP + YMR011W_M9 -> 14 H+ + 14 phosphate + 14 ADP + YMR011W_M9_misf | endoplasmic reticulum | - | - | -
YMR011W M9 ERAD2B | YMR011W_M9_misf -> YMR011W_M9_misf_G1 | endoplasmic reticulum | - | - | -
YMR011W_M9_ER demanosylation_s_ERAD3A_sec_Mns1p_complex | H2O + YMR011W_M9_misf_G1 -> D-mannose + YMR011W_M9_misf_G2 | endoplasmic reticulum | - | - | -
YMR011W_M9_ERNG_FL_NG_Htm1p_Pdi1P complex ER demanosylation | H2O + YMR011W_M9_misf_G2 -> D-mannose + YMR011W_M9_misf_G3 | endoplasmic reticulum | - | - | -
YMR011W M9 GPImisfoldII | YMR011W_M9_misf_G3 -> YMR011W_M9_misf_G4 | endoplasmic reticulum | - | - | -
YMR011W_M9_Survaliancecplx formation of misfoled protein_Yos9p_Hrd3p_Hrd1p_Usa1p_Der1p | YMR011W_M9_misf_G4 -> YMR011W_M9_misf_G5 | endoplasmic reticulum | - | - | -
YMR011W M9 cycle accumulation | YMR011W_M9_misf -> YMR011W_M9_misf2 | endoplasmic reticulum | - | - | -
YMR011W M9 cycle accumulation sec acc kar2p complex | 140 H2O + 140 ATP + YMR011W_M9_misf2 -> 140 H+ + 140 phosphate + 140 ADP + YMR011W_M9_misfolding_acc | endoplasmic reticulum | - | - | -
YMR013C_Post_translation_PSTA_sec_RAC_complex | YMR013C_peptide -> YMR013C_translocate_1 | cytoplasm | - | - | -
YMR013C_Post_translation_PSTA_sec_Ssa1_Ydj1_Snl1_complex | H2O + ATP + YMR013C_translocate_1 -> H+ + phosphate + ADP + YMR013C_translocate_2 | cytoplasm | - | - | -
YMR013C_Post_translation_PSTA_sec_SEC61SEC63C_complex | YMR013C_translocate_2 -> YMR013C_translocate_3 | cytoplasm | - | - | -
YMR015C_Post_translation_PSTA_sec_RAC_complex | YMR015C_peptide -> YMR015C_translocate_1 | cytoplasm | - | - | -
YMR015C_Post_translation_PSTA_sec_Ssa1_Ydj1_Snl1_complex | H2O + ATP + YMR015C_translocate_1 -> H+ + phosphate + ADP + YMR015C_translocate_2 | cytoplasm | - | - | -
YMR015C_Post_translation_PSTA_sec_SEC61SEC63C_complex | YMR015C_translocate_2 -> YMR015C_translocate_3 | cytoplasm | - | - | -
YMR020W folding into c | YMR020W_peptide -> YMR020W_folding | cytoplasm | - | - | -
YMR020W Misfolding | YMR020W_folding -> YMR020W_misfolding | cytoplasm | - | - | -
YMR020W Misfolding | YMR020W_misfolding -> YMR020W_subunit | cytoplasm | - | - | -
r_YMR020W_subunit_degradation | 660 H2O + 660 ATP + YMR020W_subunit -> 660 H+ + 660 phosphate + 34 L-glutamate + 13 L-methionine + 30 L-alanine + 24 L-glutamine + 660 ADP + 35 L-aspartate + 29 L-glycine + 30 L-arginine + 29 L-asparagine + 36 L-serine + 11 L-cysteine + 12 L-histidine + 31 L-isoleucine + 18 L-proline + 22 L-threonine + 8 L-tryptophan + 13 L-tyrosine + 48 L-leucine + 25 L-lysine + 26 L-phenylalanine + 35 L-valine | cytoplasm | - | - | -
YMR041C folding into c | YMR041C_peptide -> YMR041C_folding | cytoplasm | - | - | -
YMR041C Misfolding | YMR041C_folding -> YMR041C_misfolding | cytoplasm | - | - | -
YMR041C Misfolding | YMR041C_misfolding -> YMR041C_subunit | cytoplasm | - | - | -
r_YMR041C_subunit_degradation | 435 H2O + 435 ATP + YMR041C_subunit -> 435 H+ + 435 phosphate + 29 L-glutamate + 6 L-methionine + 18 L-alanine + 10 L-glutamine + 435 ADP + 16 L-aspartate + 17 L-glycine + 17 L-arginine + 22 L-asparagine + 29 L-serine + 8 L-cysteine + 8 L-histidine + 21 L-isoleucine + 13 L-proline + 11 L-threonine + 3 L-tryptophan + 16 L-tyrosine + 38 L-leucine + 18 L-lysine + 15 L-phenylalanine + 21 L-valine | cytoplasm | - | - | -
YMR054W_Post_translation_PSTA_sec_RAC_complex | YMR054W_peptide -> YMR054W_translocate_1 | cytoplasm | - | - | -
YMR054W_Post_translation_PSTA_sec_Ssa1_Ydj1_Snl1_complex | H2O + ATP + YMR054W_translocate_1 -> H+ + phosphate + ADP + YMR054W_translocate_2 | cytoplasm | - | - | -
YMR054W_Post_translation_PSTA_sec_SEC61SEC63C_complex | YMR054W_translocate_2 -> YMR054W_translocate_3 | cytoplasm | - | - | -
YMR058W signal peptide recognition | YMR058W_peptide -> YMR058W_translocate_1 | cytoplasm | - | - | -
YMR058W signal peptide recognition | YMR058W_translocate_1 -> YMR058W_translocate_2 | cytoplasm | - | - | -
Biding of YMR058W-SRPC-SRC to the translocator SEC61C SRCPC and SRC dissociation | 2 H2O + 2 GTP + YMR058W_translocate_2 -> H+ + 2 phosphate + 2 GDP + YMR058W_translocate_3 | cytoplasm | - | - | -
Biding of YMR058W-SRPC-SRC to the translocator SEC61C alternative SRCPC and SRC dissociation | 2 H2O + 2 GTP + YMR058W_translocate_2 -> H+ + 2 phosphate + 2 GDP + YMR058W_translocate_3 | cytoplasm | - | - | -
YMR058W_ERNG_NG_OSTC_complex ER N-glycosylation | 13 Glucose(3)Mannose(9)GlucoseNAc(2)-PP-dolichol + YMR058W -> 13 dolichyl phosphate + YMR058W_G3M9 | endoplasmic reticulum | - | - | -
YMR058W_ERNG_FLI_NG_Cwh41p_complex ER Glycan trimming I | 13 H2O + YMR058W_G3M9 -> 13 D-glucose + YMR058W_G2M9 | endoplasmic reticulum | - | - | -
YMR058W_ERNG_FLII_NG_Rot2p_complex ER Glycan trimming II | 13 H2O + YMR058W_G2M9 -> 13 D-glucose + YMR058W_G1M9 | endoplasmic reticulum | - | - | -
YMR058W_ERNG_FLIII_NG_Rot2p_complex ER Glycan trimming III | 13 H2O + YMR058W_G1M9 -> 13 D-glucose + YMR058W_M9 | endoplasmic reticulum | - | - | -
YMR058W_ERNG_FLIV_NG_Mns1p_complex ER demanosylation I | 13 H2O + YMR058W_M9 -> 13 D-mannose + YMR058W_M8 | endoplasmic reticulum | - | - | -
YMR058W_M8_COPII_TransM_ERGL1B_sec_Sec12p_Sar1p_Sec23p_Sec24p_Bet1p_Bos1p_complex Pre budding complex forming for soluble proteins | H2O + GTP + YMR058W_M8 -> H+ + phosphate + GDP + YMR058W_M8_COP_coated | endoplasmic reticulum | - | - | -
YMR058W M9 ERAD misfold sec Kar2p complex | 16 H2O + 16 ATP + YMR058W_M9 -> 16 H+ + 16 phosphate + 16 ADP + YMR058W_M9_misf | endoplasmic reticulum | - | - | -
YMR058W M9 ERAD2B | YMR058W_M9_misf -> YMR058W_M9_misf_G1 | endoplasmic reticulum | - | - | -
YMR058W_M9_ER demanosylation_s_ERAD3A_sec_Mns1p_complex | 13 H2O + YMR058W_M9_misf_G1 -> 13 D-mannose + YMR058W_M9_misf_G2 | endoplasmic reticulum | - | - | -
YMR058W_M9_ERNG_FL_NG_Htm1p_Pdi1P complex ER demanosylation | 13 H2O + YMR058W_M9_misf_G2 -> 13 D-mannose + YMR058W_M9_misf_G3 | endoplasmic reticulum | - | - | -
YMR058W M9 GPImisfoldII | YMR058W_M9_misf_G3 -> YMR058W_M9_misf_G4 | endoplasmic reticulum | - | - | -
YMR058W_M9_Survaliancecplx formation of misfoled protein_Yos9p_Hrd3p_Hrd1p_Usa1p_Der1p | YMR058W_M9_misf_G4 -> YMR058W_M9_misf_G5 | endoplasmic reticulum | - | - | -
YMR058W M9 cycle accumulation | YMR058W_M9_misf -> YMR058W_M9_misf2 | endoplasmic reticulum | - | - | -
YMR058W M9 cycle accumulation sec acc kar2p complex | 160 H2O + 160 ATP + YMR058W_M9_misf2 -> 160 H+ + 160 phosphate + 160 ADP + YMR058W_M9_misfolding_acc | endoplasmic reticulum | - | - | -
YMR084W folding into c | YMR084W_peptide -> YMR084W_folding | cytoplasm | - | - | -
YMR084W Misfolding | YMR084W_folding -> YMR084W_misfolding | cytoplasm | - | - | -
YMR084W Misfolding | YMR084W_misfolding -> YMR084W_subunit | cytoplasm | - | - | -
r_YMR084W_subunit_degradation | 340 H2O + 340 ATP + YMR084W_subunit -> 340 H+ + 340 phosphate + 19 L-glutamate + 4 L-methionine + 12 L-alanine + 5 L-glutamine + 340 ADP + 14 L-aspartate + 19 L-glycine + 7 L-arginine + 18 L-asparagine + 18 L-serine + 7 L-cysteine + 10 L-histidine + 17 L-isoleucine + 9 L-proline + 16 L-threonine + 13 L-tyrosine + 29 L-leucine + 19 L-lysine + 10 L-phenylalanine + 17 L-valine | cytoplasm | - | - | -
YMR087W_Post_translation_PSTA_sec_RAC_complex | YMR087W_peptide -> YMR087W_translocate_1 | cytoplasm | - | - | -
YMR087W_Post_translation_PSTA_sec_Ssa1_Ydj1_Snl1_complex | H2O + ATP + YMR087W_translocate_1 -> H+ + phosphate + ADP + YMR087W_translocate_2 | cytoplasm | - | - | -
YMR087W_Post_translation_PSTA_sec_SEC61SEC63C_complex | YMR087W_translocate_2 -> YMR087W_translocate_3 | cytoplasm | - | - | -
YMR088C_Post_translation_PSTA_sec_RAC_complex | YMR088C_peptide -> YMR088C_translocate_1 | cytoplasm | - | - | -
YMR088C_Post_translation_PSTA_sec_Ssa1_Ydj1_Snl1_complex | H2O + ATP + YMR088C_translocate_1 -> H+ + phosphate + ADP + YMR088C_translocate_2 | cytoplasm | - | - | -
YMR088C_Post_translation_PSTA_sec_SEC61SEC63C_complex | YMR088C_translocate_2 -> YMR088C_translocate_3 | cytoplasm | - | - | -
YMR088C_ERNG_NG_OSTC_complex ER N-glycosylation | 3 Glucose(3)Mannose(9)GlucoseNAc(2)-PP-dolichol + YMR088C -> 3 dolichyl phosphate + YMR088C_G3M9 | endoplasmic reticulum | - | - | -
YMR088C_ERNG_FLI_NG_Cwh41p_complex ER Glycan trimming I | 3 H2O + YMR088C_G3M9 -> 3 D-glucose + YMR088C_G2M9 | endoplasmic reticulum | - | - | -
YMR088C_ERNG_FLII_NG_Rot2p_complex ER Glycan trimming II | 3 H2O + YMR088C_G2M9 -> 3 D-glucose + YMR088C_G1M9 | endoplasmic reticulum | - | - | -
YMR088C_ERNG_FLIII_NG_Rot2p_complex ER Glycan trimming III | 3 H2O + YMR088C_G1M9 -> 3 D-glucose + YMR088C_M9 | endoplasmic reticulum | - | - | -
YMR088C_ERNG_FLIV_NG_Mns1p_complex ER demanosylation I | 3 H2O + YMR088C_M9 -> 3 D-mannose + YMR088C_M8 | endoplasmic reticulum | - | - | -
YMR088C_M8_COPII_TransM_ERGL1B_sec_Sec12p_Sar1p_Sec23p_Sec24p_Bet1p_Bos1p_complex Pre budding complex forming for soluble proteins | H2O + GTP + YMR088C_M8 -> H+ + phosphate + GDP + YMR088C_M8_COP_coated | endoplasmic reticulum | - | - | -
YMR088C M9 ERAD misfold sec Kar2p complex | 14 H2O + 14 ATP + YMR088C_M9 -> 14 H+ + 14 phosphate + 14 ADP + YMR088C_M9_misf | endoplasmic reticulum | - | - | -
YMR088C M9 ERAD2B | YMR088C_M9_misf -> YMR088C_M9_misf_G1 | endoplasmic reticulum | - | - | -
YMR088C_M9_ER demanosylation_s_ERAD3A_sec_Mns1p_complex | 3 H2O + YMR088C_M9_misf_G1 -> 3 D-mannose + YMR088C_M9_misf_G2 | endoplasmic reticulum | - | - | -
YMR088C_M9_ERNG_FL_NG_Htm1p_Pdi1P complex ER demanosylation | 3 H2O + YMR088C_M9_misf_G2 -> 3 D-mannose + YMR088C_M9_misf_G3 | endoplasmic reticulum | - | - | -
YMR088C M9 GPImisfoldII | YMR088C_M9_misf_G3 -> YMR088C_M9_misf_G4 | endoplasmic reticulum | - | - | -
YMR088C_M9_Survaliancecplx formation of misfoled protein_Yos9p_Hrd3p_Hrd1p_Usa1p_Der1p | YMR088C_M9_misf_G4 -> YMR088C_M9_misf_G5 | endoplasmic reticulum | - | - | -
YMR088C M9 cycle accumulation | YMR088C_M9_misf -> YMR088C_M9_misf2 | endoplasmic reticulum | - | - | -
YMR088C M9 cycle accumulation sec acc kar2p complex | 140 H2O + 140 ATP + YMR088C_M9_misf2 -> 140 H+ + 140 phosphate + 140 ADP + YMR088C_M9_misfolding_acc | endoplasmic reticulum | - | - | -
YMR105C folding into c | YMR105C_peptide -> YMR105C_folding | cytoplasm | - | - | -
YMR105C Misfolding | YMR105C_folding -> YMR105C_misfolding | cytoplasm | - | - | -
YMR105C Misfolding | YMR105C_misfolding -> YMR105C_subunit | cytoplasm | - | - | -
r_YMR105C_subunit_degradation | 739 H2O + 739 ATP + YMR105C_subunit -> 739 H+ + 739 phosphate + 35 L-glutamate + 9 L-methionine + 39 L-alanine + 13 L-glutamine + 739 ADP + 36 L-aspartate + 52 L-glycine + 17 L-arginine + 28 L-asparagine + 38 L-serine + 6 L-cysteine + 11 L-histidine + 44 L-isoleucine + 27 L-proline + 33 L-threonine + 7 L-tryptophan + 27 L-tyrosine + 38 L-leucine + 49 L-lysine + 29 L-phenylalanine + 32 L-valine | cytoplasm | - | - | -
YMR113W folding into c | YMR113W_peptide -> YMR113W_folding | cytoplasm | - | - | -
YMR113W Misfolding | YMR113W_folding -> YMR113W_misfolding | cytoplasm | - | - | -
YMR113W Misfolding | YMR113W_misfolding -> YMR113W_subunit | cytoplasm | - | - | -
r_YMR113W_subunit_degradation | 555 H2O + 555 ATP + YMR113W_subunit -> 555 H+ + 555 phosphate + 27 L-glutamate + 10 L-methionine + 19 L-alanine + 17 L-glutamine + 555 ADP + 19 L-aspartate + 29 L-glycine + 19 L-arginine + 28 L-asparagine + 25 L-serine + 11 L-cysteine + 13 L-histidine + 31 L-isoleucine + 17 L-proline + 27 L-threonine + 4 L-tryptophan + 13 L-tyrosine + 53 L-leucine + 23 L-lysine + 12 L-phenylalanine + 31 L-valine | cytoplasm | - | - | -
YMR120C folding into c | YMR120C_peptide -> YMR120C_folding | cytoplasm | - | - | -
YMR120C Misfolding | YMR120C_folding -> YMR120C_misfolding | cytoplasm | - | - | -
YMR120C Misfolding | YMR120C_misfolding -> YMR120C_subunit | cytoplasm | - | - | -
r_YMR120C_subunit_degradation | 769 H2O + 769 ATP + YMR120C_subunit -> 769 H+ + 769 phosphate + 38 L-glutamate + 7 L-methionine + 61 L-alanine + 22 L-glutamine + 769 ADP + 35 L-aspartate + 35 L-glycine + 28 L-arginine + 24 L-asparagine + 45 L-serine + 6 L-cysteine + 12 L-histidine + 41 L-isoleucine + 31 L-proline + 24 L-threonine + 6 L-tryptophan + 22 L-tyrosine + 49 L-leucine + 39 L-lysine + 21 L-phenylalanine + 47 L-valine | cytoplasm | - | - | -
YMR162C_Post_translation_PSTA_sec_RAC_complex | YMR162C_peptide -> YMR162C_translocate_1 | cytoplasm | - | - | -
YMR162C_Post_translation_PSTA_sec_Ssa1_Ydj1_Snl1_complex | H2O + ATP + YMR162C_translocate_1 -> H+ + phosphate + ADP + YMR162C_translocate_2 | cytoplasm | - | - | -
YMR162C_Post_translation_PSTA_sec_SEC61SEC63C_complex | YMR162C_translocate_2 -> YMR162C_translocate_3 | cytoplasm | - | - | -
YMR165C folding into c | YMR165C_peptide -> YMR165C_folding | cytoplasm | - | - | -
YMR165C Misfolding | YMR165C_folding -> YMR165C_misfolding | cytoplasm | - | - | -
YMR165C Misfolding | YMR165C_misfolding -> YMR165C_subunit | cytoplasm | - | - | -
r_YMR165C_subunit_degradation | 1120 H2O + 1120 ATP + YMR165C_subunit -> 1120 H+ + 1120 phosphate + 63 L-glutamate + 17 L-methionine + 34 L-alanine + 22 L-glutamine + 1120 ADP + 77 L-aspartate + 53 L-glycine + 38 L-arginine + 55 L-asparagine + 111 L-serine + 3 L-cysteine + 14 L-histidine + 45 L-isoleucine + 41 L-proline + 60 L-threonine + 5 L-tryptophan + 16 L-tyrosine + 69 L-leucine + 60 L-lysine + 30 L-phenylalanine + 50 L-valine | cytoplasm | - | - | -
YMR169C folding into c | YMR169C_peptide -> YMR169C_folding | cytoplasm | - | - | -
YMR169C Misfolding | YMR169C_folding -> YMR169C_misfolding | cytoplasm | - | - | -
YMR169C Misfolding | YMR169C_misfolding -> YMR169C_subunit | cytoplasm | - | - | -
r_YMR169C_subunit_degradation | 657 H2O + 657 ATP + YMR169C_subunit -> 657 H+ + 657 phosphate + 30 L-glutamate + 9 L-methionine + 43 L-alanine + 17 L-glutamine + 657 ADP + 32 L-aspartate + 39 L-glycine + 10 L-arginine + 22 L-asparagine + 33 L-serine + 6 L-cysteine + 4 L-histidine + 35 L-isoleucine + 24 L-proline + 33 L-threonine + 5 L-tryptophan + 16 L-tyrosine + 37 L-leucine + 46 L-lysine + 29 L-phenylalanine + 37 L-valine | cytoplasm | - | - | -
YMR170C folding into c | YMR170C_peptide -> YMR170C_folding | cytoplasm | - | - | -
YMR170C Misfolding | YMR170C_folding -> YMR170C_misfolding | cytoplasm | - | - | -
YMR170C Misfolding | YMR170C_misfolding -> YMR170C_subunit | cytoplasm | - | - | -
r_YMR170C_subunit_degradation | 657 H2O + 657 ATP + YMR170C_subunit -> 657 H+ + 657 phosphate + 25 L-glutamate + 7 L-methionine + 46 L-alanine + 19 L-glutamine + 657 ADP + 34 L-aspartate + 39 L-glycine + 9 L-arginine + 22 L-asparagine + 35 L-serine + 6 L-cysteine + 4 L-histidine + 33 L-isoleucine + 24 L-proline + 33 L-threonine + 6 L-tryptophan + 17 L-tyrosine + 41 L-leucine + 43 L-lysine + 29 L-phenylalanine + 35 L-valine | cytoplasm | - | - | -
YMR202W signal peptide recognition | YMR202W_peptide -> YMR202W_translocate_1 | cytoplasm | - | - | -
YMR202W signal peptide recognition | YMR202W_translocate_1 -> YMR202W_translocate_2 | cytoplasm | - | - | -
Biding of YMR202W-SRPC-SRC to the translocator SEC61C SRCPC and SRC dissociation | 2 H2O + 2 GTP + YMR202W_translocate_2 -> H+ + 2 phosphate + 2 GDP + YMR202W_translocate_3 | cytoplasm | - | - | -
Biding of YMR202W-SRPC-SRC to the translocator SEC61C alternative SRCPC and SRC dissociation | 2 H2O + 2 GTP + YMR202W_translocate_2 -> H+ + 2 phosphate + 2 GDP + YMR202W_translocate_3 | cytoplasm | - | - | -
YMR205C folding into c | YMR205C_peptide -> YMR205C_folding | cytoplasm | - | - | -
YMR205C Misfolding | YMR205C_folding -> YMR205C_misfolding | cytoplasm | - | - | -
YMR205C Misfolding | YMR205C_misfolding -> YMR205C_subunit | cytoplasm | - | - | -
r_YMR205C_subunit_degradation | 1246 H2O + 1246 ATP + YMR205C_subunit -> 1246 H+ + 1246 phosphate + 60 L-glutamate + 25 L-methionine + 99 L-alanine + 27 L-glutamine + 1246 ADP + 50 L-aspartate + 70 L-glycine + 52 L-arginine + 43 L-asparagine + 77 L-serine + 11 L-cysteine + 19 L-histidine + 56 L-isoleucine + 42 L-proline + 64 L-threonine + 10 L-tryptophan + 34 L-tyrosine + 77 L-leucine + 50 L-lysine + 26 L-phenylalanine + 68 L-valine | cytoplasm | - | - | -
YMR208W folding into c | YMR208W_peptide -> YMR208W_folding | cytoplasm | - | - | -
YMR208W Misfolding | YMR208W_folding -> YMR208W_misfolding | cytoplasm | - | - | -
YMR208W Misfolding | YMR208W_misfolding -> YMR208W_subunit | cytoplasm | - | - | -
r_YMR208W_subunit_degradation | 575 H2O + 575 ATP + YMR208W_subunit -> 575 H+ + 575 phosphate + 24 L-glutamate + 8 L-methionine + 31 L-alanine + 15 L-glutamine + 575 ADP + 27 L-aspartate + 30 L-glycine + 9 L-arginine + 24 L-asparagine + 38 L-serine + 9 L-cysteine + 10 L-histidine + 30 L-isoleucine + 17 L-proline + 29 L-threonine + 3 L-tryptophan + 9 L-tyrosine + 61 L-leucine + 30 L-lysine + 21 L-phenylalanine + 19 L-valine | cytoplasm | - | - | -
YMR210W folding into c | YMR210W_peptide -> YMR210W_folding | cytoplasm | - | - | -
YMR210W Misfolding | YMR210W_folding -> YMR210W_misfolding | cytoplasm | - | - | -
YMR210W Misfolding | YMR210W_misfolding -> YMR210W_subunit | cytoplasm | - | - | -
r_YMR210W_subunit_degradation | 583 H2O + 583 ATP + YMR210W_subunit -> 583 H+ + 583 phosphate + 27 L-glutamate + 10 L-methionine + 21 L-alanine + 8 L-glutamine + 583 ADP + 27 L-aspartate + 30 L-glycine + 29 L-arginine + 28 L-asparagine + 25 L-serine + 7 L-cysteine + 12 L-histidine + 29 L-isoleucine + 28 L-proline + 28 L-threonine + 3 L-tryptophan + 25 L-tyrosine + 39 L-leucine + 30 L-lysine + 22 L-phenylalanine + 22 L-valine | cytoplasm | - | - | -
YMR217W folding into c | YMR217W_peptide -> YMR217W_folding | cytoplasm | - | - | -
YMR217W Misfolding | YMR217W_folding -> YMR217W_misfolding | cytoplasm | - | - | -
YMR217W Misfolding | YMR217W_misfolding -> YMR217W_subunit | cytoplasm | - | - | -
r_YMR217W_subunit_degradation | 682 H2O + 682 ATP + YMR217W_subunit -> 682 H+ + 682 phosphate + 38 L-glutamate + 13 L-methionine + 32 L-alanine + 16 L-glutamine + 682 ADP + 29 L-aspartate + 43 L-glycine + 20 L-arginine + 21 L-asparagine + 26 L-serine + 5 L-cysteine + 17 L-histidine + 42 L-isoleucine + 24 L-proline + 32 L-threonine + 7 L-tryptophan + 14 L-tyrosine + 46 L-leucine + 38 L-lysine + 21 L-phenylalanine + 42 L-valine | cytoplasm | - | - | -
YMR220W folding into c | YMR220W_peptide -> YMR220W_folding | cytoplasm | - | - | -
YMR220W Misfolding | YMR220W_folding -> YMR220W_misfolding | cytoplasm | - | - | -
YMR220W Misfolding | YMR220W_misfolding -> YMR220W_subunit | cytoplasm | - | - | -
r_YMR220W_subunit_degradation | 586 H2O + 586 ATP + YMR220W_subunit -> 586 H+ + 586 phosphate + 25 L-glutamate + 7 L-methionine + 33 L-alanine + 15 L-glutamine + 586 ADP + 36 L-aspartate + 30 L-glycine + 22 L-arginine + 17 L-asparagine + 38 L-serine + 6 L-cysteine + 15 L-histidine + 25 L-isoleucine + 17 L-proline + 23 L-threonine + 6 L-tryptophan + 17 L-tyrosine + 38 L-leucine + 31 L-lysine + 19 L-phenylalanine + 32 L-valine | cytoplasm | - | - | -
YMR246W folding into c | YMR246W_peptide -> YMR246W_folding | cytoplasm | - | - | -
YMR246W Misfolding | YMR246W_folding -> YMR246W_misfolding | cytoplasm | - | - | -
YMR246W Misfolding | YMR246W_misfolding -> YMR246W_subunit | cytoplasm | - | - | -
r_YMR246W_subunit_degradation | 902 H2O + 902 ATP + YMR246W_subunit -> 902 H+ + 902 phosphate + 53 L-glutamate + 15 L-methionine + 47 L-alanine + 14 L-glutamine + 902 ADP + 35 L-aspartate + 57 L-glycine + 23 L-arginine + 32 L-asparagine + 30 L-serine + 12 L-cysteine + 14 L-histidine + 59 L-isoleucine + 32 L-proline + 44 L-threonine + 11 L-tryptophan + 25 L-tyrosine + 58 L-leucine + 58 L-lysine + 26 L-phenylalanine + 50 L-valine | cytoplasm | - | - | -
YMR250W folding into c | YMR250W_peptide -> YMR250W_folding | cytoplasm | - | - | -
YMR250W Misfolding | YMR250W_folding -> YMR250W_misfolding | cytoplasm | - | - | -
YMR250W Misfolding | YMR250W_misfolding -> YMR250W_subunit | cytoplasm | - | - | -
r_YMR250W_subunit_degradation | 760 H2O + 760 ATP + YMR250W_subunit -> 760 H+ + 760 phosphate + 44 L-glutamate + 15 L-methionine + 34 L-alanine + 22 L-glutamine + 760 ADP + 29 L-aspartate + 38 L-glycine + 23 L-arginine + 29 L-asparagine + 48 L-serine + 8 L-cysteine + 25 L-histidine + 30 L-isoleucine + 29 L-proline + 28 L-threonine + 9 L-tryptophan + 17 L-tyrosine + 60 L-leucine + 39 L-lysine + 26 L-phenylalanine + 33 L-valine | cytoplasm | - | - | -
YMR251W folding into c | YMR251W_peptide -> YMR251W_folding | cytoplasm | - | - | -
YMR251W Misfolding | YMR251W_folding -> YMR251W_misfolding | cytoplasm | - | - | -
YMR251W Misfolding | YMR251W_misfolding -> YMR251W_subunit | cytoplasm | - | - | -
r_YMR251W_subunit_degradation | 475 H2O + 475 ATP + YMR251W_subunit -> 475 H+ + 475 phosphate + 23 L-glutamate + 3 L-methionine + 23 L-alanine + 8 L-glutamine + 475 ADP + 25 L-aspartate + 20 L-glycine + 24 L-arginine + 20 L-asparagine + 19 L-serine + 5 L-cysteine + 11 L-histidine + 25 L-isoleucine + 20 L-proline + 23 L-threonine + 9 L-tryptophan + 20 L-tyrosine + 28 L-leucine + 24 L-lysine + 17 L-phenylalanine + 20 L-valine | cytoplasm | - | - | -
YMR261C folding into c | YMR261C_peptide -> YMR261C_folding | cytoplasm | - | - | -
YMR261C Misfolding | YMR261C_folding -> YMR261C_misfolding | cytoplasm | - | - | -
YMR261C Misfolding | YMR261C_misfolding -> YMR261C_subunit | cytoplasm | - | - | -
r_YMR261C_subunit_degradation | 1370 H2O + 1370 ATP + YMR261C_subunit -> 1370 H+ + 1370 phosphate + 71 L-glutamate + 21 L-methionine + 66 L-alanine + 40 L-glutamine + 1370 ADP + 57 L-aspartate + 40 L-glycine + 43 L-arginine + 68 L-asparagine + 122 L-serine + 13 L-cysteine + 29 L-histidine + 68 L-isoleucine + 46 L-proline + 45 L-threonine + 13 L-tryptophan + 36 L-tyrosine + 81 L-leucine + 67 L-lysine + 50 L-phenylalanine + 79 L-valine | cytoplasm | - | - | -
YMR271C folding into c | YMR271C_peptide -> YMR271C_folding | cytoplasm | - | - | -
YMR271C Misfolding | YMR271C_folding -> YMR271C_misfolding | cytoplasm | - | - | -
YMR271C Misfolding | YMR271C_misfolding -> YMR271C_subunit | cytoplasm | - | - | -
r_YMR271C_subunit_degradation | 295 H2O + 295 ATP + YMR271C_subunit -> 295 H+ + 295 phosphate + 15 L-glutamate + 4 L-methionine + 21 L-alanine + 11 L-glutamine + 295 ADP + 7 L-aspartate + 18 L-glycine + 10 L-arginine + 9 L-asparagine + 19 L-serine + 3 L-cysteine + 2 L-histidine + 20 L-isoleucine + 6 L-proline + 11 L-threonine + 8 L-tyrosine + 20 L-leucine + 15 L-lysine + 12 L-phenylalanine + 17 L-valine | cytoplasm | - | - | -
YMR272C_Post_translation_PSTA_sec_RAC_complex | YMR272C_peptide -> YMR272C_translocate_1 | cytoplasm | - | - | -
YMR272C_Post_translation_PSTA_sec_Ssa1_Ydj1_Snl1_complex | H2O + ATP + YMR272C_translocate_1 -> H+ + phosphate + ADP + YMR272C_translocate_2 | cytoplasm | - | - | -
YMR272C_Post_translation_PSTA_sec_SEC61SEC63C_complex | YMR272C_translocate_2 -> YMR272C_translocate_3 | cytoplasm | - | - | -
YMR278W folding into c | YMR278W_peptide -> YMR278W_folding | cytoplasm | - | - | -
YMR278W Misfolding | YMR278W_folding -> YMR278W_misfolding | cytoplasm | - | - | -
YMR278W Misfolding | YMR278W_misfolding -> YMR278W_subunit | cytoplasm | - | - | -
r_YMR278W_subunit_degradation | 808 H2O + 808 ATP + YMR278W_subunit -> 808 H+ + 808 phosphate + 43 L-glutamate + 18 L-methionine + 38 L-alanine + 22 L-glutamine + 808 ADP + 38 L-aspartate + 36 L-glycine + 21 L-arginine + 32 L-asparagine + 35 L-serine + 6 L-cysteine + 19 L-histidine + 35 L-isoleucine + 35 L-proline + 30 L-threonine + 10 L-tryptophan + 28 L-tyrosine + 50 L-leucine + 47 L-lysine + 35 L-phenylalanine + 45 L-valine | cytoplasm | - | - | -
YMR281W signal peptide recognition | YMR281W_peptide -> YMR281W_translocate_1 | cytoplasm | - | - | -
YMR281W signal peptide recognition | YMR281W_translocate_1 -> YMR281W_translocate_2 | cytoplasm | - | - | -
Biding of YMR281W-SRPC-SRC to the translocator SEC61C SRCPC and SRC dissociation | 2 H2O + 2 GTP + YMR281W_translocate_2 -> H+ + 2 phosphate + 2 GDP + YMR281W_translocate_3 | cytoplasm | - | - | -
Biding of YMR281W-SRPC-SRC to the translocator SEC61C alternative SRCPC and SRC dissociation | 2 H2O + 2 GTP + YMR281W_translocate_2 -> H+ + 2 phosphate + 2 GDP + YMR281W_translocate_3 | cytoplasm | - | - | -
YMR289W folding into c | YMR289W_peptide -> YMR289W_folding | cytoplasm | - | - | -
YMR289W Misfolding | YMR289W_folding -> YMR289W_misfolding | cytoplasm | - | - | -
YMR289W Misfolding | YMR289W_misfolding -> YMR289W_subunit | cytoplasm | - | - | -
r_YMR289W_subunit_degradation | 486 H2O + 486 ATP + YMR289W_subunit -> 486 H+ + 486 phosphate + 26 L-glutamate + 14 L-methionine + 14 L-alanine + 13 L-glutamine + 486 ADP + 24 L-aspartate + 22 L-glycine + 22 L-arginine + 21 L-asparagine + 29 L-serine + 8 L-cysteine + 5 L-histidine + 28 L-isoleucine + 12 L-proline + 23 L-threonine + 3 L-tryptophan + 15 L-tyrosine + 37 L-leucine + 22 L-lysine + 14 L-phenylalanine + 23 L-valine | cytoplasm | - | - | -
YMR296C_Post_translation_PSTA_sec_RAC_complex | YMR296C_peptide -> YMR296C_translocate_1 | cytoplasm | - | - | -
YMR296C_Post_translation_PSTA_sec_Ssa1_Ydj1_Snl1_complex | H2O + ATP + YMR296C_translocate_1 -> H+ + phosphate + ADP + YMR296C_translocate_2 | cytoplasm | - | - | -
YMR296C_Post_translation_PSTA_sec_SEC61SEC63C_complex | YMR296C_translocate_2 -> YMR296C_translocate_3 | cytoplasm | - | - | -
YMR298W signal peptide recognition | YMR298W_peptide -> YMR298W_translocate_1 | cytoplasm | - | - | -
YMR298W signal peptide recognition | YMR298W_translocate_1 -> YMR298W_translocate_2 | cytoplasm | - | - | -
Biding of YMR298W-SRPC-SRC to the translocator SEC61C SRCPC and SRC dissociation | 2 H2O + 2 GTP + YMR298W_translocate_2 -> H+ + 2 phosphate + 2 GDP + YMR298W_translocate_3 | cytoplasm | - | - | -
Biding of YMR298W-SRPC-SRC to the translocator SEC61C alternative SRCPC and SRC dissociation | 2 H2O + 2 GTP + YMR298W_translocate_2 -> H+ + 2 phosphate + 2 GDP + YMR298W_translocate_3 | cytoplasm | - | - | -
YMR300C folding into c | YMR300C_peptide -> YMR300C_folding | cytoplasm | - | - | -
YMR300C Misfolding | YMR300C_folding -> YMR300C_misfolding | cytoplasm | - | - | -
YMR300C Misfolding | YMR300C_misfolding -> YMR300C_subunit | cytoplasm | - | - | -
r_YMR300C_subunit_degradation | 663 H2O + 663 ATP + YMR300C_subunit -> 663 H+ + 663 phosphate + 36 L-glutamate + 11 L-methionine + 39 L-alanine + 12 L-glutamine + 663 ADP + 31 L-aspartate + 41 L-glycine + 31 L-arginine + 31 L-asparagine + 28 L-serine + 14 L-cysteine + 10 L-histidine + 32 L-isoleucine + 21 L-proline + 23 L-threonine + 25 L-tyrosine + 38 L-leucine + 29 L-lysine + 20 L-phenylalanine + 39 L-valine | cytoplasm | - | - | -
YMR303C folding into c | YMR303C_peptide -> YMR303C_folding | cytoplasm | - | - | -
YMR303C Misfolding | YMR303C_folding -> YMR303C_misfolding | cytoplasm | - | - | -
YMR303C Misfolding | YMR303C_misfolding -> YMR303C_subunit | cytoplasm | - | - | -
r_YMR303C_subunit_degradation | 452 H2O + 452 ATP + YMR303C_subunit -> 452 H+ + 452 phosphate + 21 L-glutamate + 6 L-methionine + 37 L-alanine + 6 L-glutamine + 452 ADP + 15 L-aspartate + 42 L-glycine + 8 L-arginine + 13 L-asparagine + 24 L-serine + 8 L-cysteine + 11 L-histidine + 22 L-isoleucine + 15 L-proline + 14 L-threonine + 5 L-tryptophan + 13 L-tyrosine + 25 L-leucine + 24 L-lysine + 8 L-phenylalanine + 32 L-valine | cytoplasm | - | - | -
YMR306W_Post_translation_PSTA_sec_RAC_complex | YMR306W_peptide -> YMR306W_translocate_1 | cytoplasm | - | - | -
YMR306W_Post_translation_PSTA_sec_Ssa1_Ydj1_Snl1_complex | H2O + ATP + YMR306W_translocate_1 -> H+ + phosphate + ADP + YMR306W_translocate_2 | cytoplasm | - | - | -
YMR306W_Post_translation_PSTA_sec_SEC61SEC63C_complex | YMR306W_translocate_2 -> YMR306W_translocate_3 | cytoplasm | - | - | -
YMR306W_ERNG_NG_OSTC_complex ER N-glycosylation | 8 Glucose(3)Mannose(9)GlucoseNAc(2)-PP-dolichol + YMR306W -> 8 dolichyl phosphate + YMR306W_G3M9 | endoplasmic reticulum | - | - | -
YMR306W_ERNG_FLI_NG_Cwh41p_complex ER Glycan trimming I | 8 H2O + YMR306W_G3M9 -> 8 D-glucose + YMR306W_G2M9 | endoplasmic reticulum | - | - | -
YMR306W_ERNG_FLII_NG_Rot2p_complex ER Glycan trimming II | 8 H2O + YMR306W_G2M9 -> 8 D-glucose + YMR306W_G1M9 | endoplasmic reticulum | - | - | -
YMR306W_ERNG_FLIII_NG_Rot2p_complex ER Glycan trimming III | 8 H2O + YMR306W_G1M9 -> 8 D-glucose + YMR306W_M9 | endoplasmic reticulum | - | - | -
YMR306W_ERNG_FLIV_NG_Mns1p_complex ER demanosylation I | 8 H2O + YMR306W_M9 -> 8 D-mannose + YMR306W_M8 | endoplasmic reticulum | - | - | -
YMR306W_M8_COPII_TransM_ERGL1B_sec_Sec12p_Sar1p_Sec23p_Sec24p_Bet1p_Bos1p_complex Pre budding complex forming for soluble proteins | H2O + GTP + YMR306W_M8 -> H+ + phosphate + GDP + YMR306W_M8_COP_coated | endoplasmic reticulum | - | - | -
YMR306W M9 ERAD misfold sec Kar2p complex | 45 H2O + 45 ATP + YMR306W_M9 -> 45 H+ + 45 phosphate + 45 ADP + YMR306W_M9_misf | endoplasmic reticulum | - | - | -
YMR306W M9 ERAD2B | YMR306W_M9_misf -> YMR306W_M9_misf_G1 | endoplasmic reticulum | - | - | -
YMR306W_M9_ER demanosylation_s_ERAD3A_sec_Mns1p_complex | 8 H2O + YMR306W_M9_misf_G1 -> 8 D-mannose + YMR306W_M9_misf_G2 | endoplasmic reticulum | - | - | -
YMR306W_M9_ERNG_FL_NG_Htm1p_Pdi1P complex ER demanosylation | 8 H2O + YMR306W_M9_misf_G2 -> 8 D-mannose + YMR306W_M9_misf_G3 | endoplasmic reticulum | - | - | -
YMR306W M9 GPImisfoldII | YMR306W_M9_misf_G3 -> YMR306W_M9_misf_G4 | endoplasmic reticulum | - | - | -
YMR306W_M9_Survaliancecplx formation of misfoled protein_Yos9p_Hrd3p_Hrd1p_Usa1p_Der1p | YMR306W_M9_misf_G4 -> YMR306W_M9_misf_G5 | endoplasmic reticulum | - | - | -
YMR306W M9 cycle accumulation | YMR306W_M9_misf -> YMR306W_M9_misf2 | endoplasmic reticulum | - | - | -
YMR306W M9 cycle accumulation sec acc kar2p complex | 450 H2O + 450 ATP + YMR306W_M9_misf2 -> 450 H+ + 450 phosphate + 450 ADP + YMR306W_M9_misfolding_acc | endoplasmic reticulum | - | - | -
YMR318C folding into c | YMR318C_peptide -> YMR318C_folding | cytoplasm | - | - | -
YMR318C Misfolding | YMR318C_folding -> YMR318C_misfolding | cytoplasm | - | - | -
YMR318C Misfolding | YMR318C_misfolding -> YMR318C_subunit | cytoplasm | - | - | -
r_YMR318C_subunit_degradation | 468 H2O + 468 ATP + YMR318C_subunit -> 468 H+ + 468 phosphate + 25 L-glutamate + 12 L-methionine + 19 L-alanine + 7 L-glutamine + 468 ADP + 20 L-aspartate + 38 L-glycine + 11 L-arginine + 10 L-asparagine + 26 L-serine + 10 L-cysteine + 11 L-histidine + 24 L-isoleucine + 18 L-proline + 12 L-threonine + 4 L-tryptophan + 17 L-tyrosine + 24 L-leucine + 30 L-lysine + 11 L-phenylalanine + 32 L-valine | cytoplasm | - | - | -
YMR319C_Post_translation_PSTA_sec_RAC_complex | YMR319C_peptide -> YMR319C_translocate_1 | cytoplasm | - | - | -
YMR319C_Post_translation_PSTA_sec_Ssa1_Ydj1_Snl1_complex | H2O + ATP + YMR319C_translocate_1 -> H+ + phosphate + ADP + YMR319C_translocate_2 | cytoplasm | - | - | -
YMR319C_Post_translation_PSTA_sec_SEC61SEC63C_complex | YMR319C_translocate_2 -> YMR319C_translocate_3 | cytoplasm | - | - | -
YMR322C folding into c | YMR322C_peptide -> YMR322C_folding | cytoplasm | - | - | -
YMR322C Misfolding | YMR322C_folding -> YMR322C_misfolding | cytoplasm | - | - | -
YMR322C Misfolding | YMR322C_misfolding -> YMR322C_subunit | cytoplasm | - | - | -
r_YMR322C_subunit_degradation | 308 H2O + 308 ATP + YMR322C_subunit -> 308 H+ + 308 phosphate + 12 L-glutamate + 3 L-methionine + 23 L-alanine + L-glutamine + 308 ADP + 15 L-aspartate + 21 L-glycine + 9 L-arginine + 12 L-asparagine + 15 L-serine + L-cysteine + 6 L-histidine + 19 L-isoleucine + 9 L-proline + 16 L-threonine + 2 L-tryptophan + 10 L-tyrosine + 18 L-leucine + 19 L-lysine + 15 L-phenylalanine + 12 L-valine | cytoplasm | - | - | -
YMR323W folding into c | YMR323W_peptide -> YMR323W_folding | cytoplasm | - | - | -
YMR323W Misfolding | YMR323W_folding -> YMR323W_misfolding | cytoplasm | - | - | -
YMR323W Misfolding | YMR323W_misfolding -> YMR323W_subunit | cytoplasm | - | - | -
r_YMR323W_subunit_degradation | 568 H2O + 568 ATP + YMR323W_subunit -> 568 H+ + 568 phosphate + 30 L-glutamate + 9 L-methionine + 46 L-alanine + 11 L-glutamine + 568 ADP + 27 L-aspartate + 38 L-glycine + 17 L-arginine + 21 L-asparagine + 32 L-serine + 7 L-cysteine + 10 L-histidine + 33 L-isoleucine + 16 L-proline + 19 L-threonine + 5 L-tryptophan + 14 L-tyrosine + 37 L-leucine + 26 L-lysine + 12 L-phenylalanine + 28 L-valine | cytoplasm | - | - | -
YNL009W folding into c | YNL009W_peptide -> YNL009W_folding | cytoplasm | - | - | -
YNL009W Misfolding | YNL009W_folding -> YNL009W_misfolding | cytoplasm | - | - | -
YNL009W Misfolding | YNL009W_misfolding -> YNL009W_subunit | cytoplasm | - | - | -
r_YNL009W_subunit_degradation | 546 H2O + 546 ATP + YNL009W_subunit -> 546 H+ + 546 phosphate + 24 L-glutamate + 16 L-methionine + 24 L-alanine + 15 L-glutamine + 546 ADP + 31 L-aspartate + 27 L-glycine + 19 L-arginine + 18 L-asparagine + 22 L-serine + 2 L-cysteine + 7 L-histidine + 36 L-isoleucine + 12 L-proline + 29 L-threonine + 4 L-tryptophan + 12 L-tyrosine + 35 L-leucine + 47 L-lysine + 21 L-phenylalanine + 20 L-valine | cytoplasm | - | - | -
YNL029C signal peptide recognition | YNL029C_peptide -> YNL029C_translocate_1 | cytoplasm | - | - | -
YNL029C signal peptide recognition | YNL029C_translocate_1 -> YNL029C_translocate_2 | cytoplasm | - | - | -
Biding of YNL029C-SRPC-SRC to the translocator SEC61C SRCPC and SRC dissociation | 2 H2O + 2 GTP + YNL029C_translocate_2 -> H+ + 2 phosphate + 2 GDP + YNL029C_translocate_3 | cytoplasm | - | - | -
Biding of YNL029C-SRPC-SRC to the translocator SEC61C alternative SRCPC and SRC dissociation | 2 H2O + 2 GTP + YNL029C_translocate_2 -> H+ + 2 phosphate + 2 GDP + YNL029C_translocate_3 | cytoplasm | - | - | -
YNL029C_ERNG_NG_OSTC_complex ER N-glycosylation | Glucose(3)Mannose(9)GlucoseNAc(2)-PP-dolichol + YNL029C -> dolichyl phosphate + YNL029C_G3M9 | endoplasmic reticulum | - | - | -
YNL029C_ERNG_FLI_NG_Cwh41p_complex ER Glycan trimming I | H2O + YNL029C_G3M9 -> D-glucose + YNL029C_G2M9 | endoplasmic reticulum | - | - | -
YNL029C_ERNG_FLII_NG_Rot2p_complex ER Glycan trimming II | H2O + YNL029C_G2M9 -> D-glucose + YNL029C_G1M9 | endoplasmic reticulum | - | - | -
YNL029C_ERNG_FLIII_NG_Rot2p_complex ER Glycan trimming III | H2O + YNL029C_G1M9 -> D-glucose + YNL029C_M9 | endoplasmic reticulum | - | - | -
YNL029C_ERNG_FLIV_NG_Mns1p_complex ER demanosylation I | H2O + YNL029C_M9 -> D-mannose + YNL029C_M8 | endoplasmic reticulum | - | - | -
YNL029C_M8_COPII_TransM_ERGL1B_sec_Sec12p_Sar1p_Sec23p_Sec24p_Bet1p_Bos1p_complex Pre budding complex forming for soluble proteins | H2O + GTP + YNL029C_M8 -> H+ + phosphate + GDP + YNL029C_M8_COP_coated | endoplasmic reticulum | - | - | -
YNL029C M9 ERAD misfold sec Kar2p complex | 13 H2O + 13 ATP + YNL029C_M9 -> 13 H+ + 13 phosphate + 13 ADP + YNL029C_M9_misf | endoplasmic reticulum | - | - | -
YNL029C M9 ERAD2B | YNL029C_M9_misf -> YNL029C_M9_misf_G1 | endoplasmic reticulum | - | - | -
YNL029C_M9_ER demanosylation_s_ERAD3A_sec_Mns1p_complex | H2O + YNL029C_M9_misf_G1 -> D-mannose + YNL029C_M9_misf_G2 | endoplasmic reticulum | - | - | -
YNL029C_M9_ERNG_FL_NG_Htm1p_Pdi1P complex ER demanosylation | H2O + YNL029C_M9_misf_G2 -> D-mannose + YNL029C_M9_misf_G3 | endoplasmic reticulum | - | - | -
YNL029C M9 GPImisfoldII | YNL029C_M9_misf_G3 -> YNL029C_M9_misf_G4 | endoplasmic reticulum | - | - | -